Metabolic pathways - Clostridium gasigenes (part 6 of 6)
KEGG pathway cgas01100
Organism: Clostridium gasigenes (Prokaryotes > Bacteria > Clostridia > Clostridium)
Projected from a reference pathway through KEGG orthologs, so not all of it need apply to this organism.

Further reactions:
alpha-Kojibiosyldiacylglycerol <=> Glycerophosphoglycoglycerolipid. Phosphatidylglycerol + alpha-Kojibiosyldiacylglycerol <=> 1,2-Diacyl-sn-glycerol + Glycerophosphoglycoglycerolipid (R10849, EC 2.7.8.20). Catalysed by lipoteichoic acid synthase: J1C67_03770, J1C67_07115, J1C67_07375, J1C67_08605, J1C67_18315.
N-Acetyl-D-glucosamine 6-phosphate <=> D-Glucosamine 6-phosphate. N-Acetyl-D-glucosamine 6-phosphate + H2O <=> D-Glucosamine 6-phosphate + Acetate (R02059, EC 3.5.1.25). Catalysed by N-acetylglucosamine-6-phosphate deacetylase: nagA (J1C67_03415).
N-Acetyl-D-glucosamine 6-phosphate <=> N-Acetylmuramic acid 6-phosphate. (R)-Lactate + N-Acetyl-D-glucosamine 6-phosphate <=> N-Acetylmuramic acid 6-phosphate + H2O (R08555, EC 4.2.1.126). Catalysed by N-acetylmuramic acid 6-phosphate etherase: murQ (J1C67_08860).
5-Dehydro-4-deoxy-D-glucuronate <=> (4S)-4,6-Dihydroxy-2,5-dioxohexanoate (R04383, EC 5.3.1.17). Catalysed by 4-deoxy-L-threo-5-hexosulose-uronate ketol-isomerase: kduI (J1C67_17920).
Ethanolamine <=> Acetaldehyde. Ethanolamine <=> Acetaldehyde + Ammonia (R00749, EC 4.3.1.7). Catalysed by ethanolamine ammonia-lyase large subunit: J1C67_01560; ethanolamine ammonia-lyase small subunit: eutC (J1C67_01555); ethanolamine utilization protein EutA: eutA (J1C67_01565).
CDP-diacylglycerol <=> Phosphatidylglycerophosphate. CDP-diacylglycerol + sn-Glycerol 3-phosphate <=> CMP + Phosphatidylglycerophosphate (R01801, EC 2.7.8.5). Catalysed by CDP-diacylglycerol---glycerol-3-phosphate 3-phosphatidyltransferase: pgsA (J1C67_17035).
Cardiolipin <=> Phosphatidylglycerol. 2 Phosphatidylglycerol <=> Cardiolipin + Glycerol (R07390, EC 2.7.8.-). Catalysed by cardiolipin synthase A/B: cls (J1C67_07105), cls (J1C67_10140).
D-Glucose 6-phosphate <=> D-Glucose. ATP + D-Glucose <=> ADP + D-Glucose 6-phosphate (R00299, EC 2.7.1.2). Catalysed by glucokinase: J1C67_05980, J1C67_08810.
D-Glucose 6-phosphate <=> D-Fructose 6-phosphate (R00771, EC 5.3.1.9). Catalysed by glucose-6-phosphate isomerase: J1C67_04000.
Cys-Gly <=> Glycine + L-Cysteine. Cys-Gly + H2O <=> L-Cysteine + Glycine (R00899, EC 3.4.11.1, 3.4.13.-). Catalysed by leucyl aminopeptidase: J1C67_05345; dipeptidase D: J1C67_03185.
R-S-Cysteinylglycine <=> S-Substituted L-cysteine. R-S-Cysteinylglycine + H2O <=> S-Substituted L-cysteine + Glycine (R04951, EC 3.4.11.1, 3.4.13.-). Catalysed by leucyl aminopeptidase: J1C67_05345; dipeptidase D: J1C67_03185.
Glutathione disulfide <=> Glutathione. Hydrogen peroxide + 2 Glutathione <=> Glutathione disulfide + 2 H2O (R00274, EC 1.11.1.9). Catalysed by glutathione peroxidase: J1C67_08465.
Nitroalkane <=> Nitrite. Ethylnitronate + Oxygen + Reduced FMN <=> Acetaldehyde + Nitrite + FMN + H2O (R00025, EC 1.13.12.16). Catalysed by nitronate monooxygenase: J1C67_03315.
Peptide <=> L-Proline. Peptide + H2O <=> L-Proline + Peptide (R00135, EC 3.4.11.5). Catalysed by proline iminopeptidase: J1C67_08285.
4-Hydroxy-2-oxoglutarate <=> Glyoxylate. 4-Hydroxy-2-oxoglutarate <=> Pyruvate + Glyoxylate (R00470, EC 4.1.3.42). Catalysed by 2-dehydro-3-deoxyphosphogluconate aldolase / (4S)-4-hydroxy-2-oxoglutarate aldolase: J1C67_17880.
L-Asparagine <=> L-Aspartate. ATP + L-Aspartate + Ammonia <=> AMP + Diphosphate + L-Asparagine (R00483, EC 6.3.1.1). Catalysed by aspartate--ammonia ligase: J1C67_00345.
L-Asparagine <=> L-Aspartate. L-Asparagine + H2O <=> L-Aspartate + Ammonia (R00485, EC 3.5.1.1). Catalysed by L-asparaginase: J1C67_17425.
L-Asparagine <=> L-Aspartate. ATP + L-Aspartate + L-Glutamine + H2O <=> AMP + Diphosphate + L-Asparagine + L-Glutamate (R00578, EC 6.3.5.4). Catalysed by asparagine synthase (glutamine-hydrolysing): asnB (J1C67_08675), J1C67_09840, asnB (J1C67_10825).
ITP <=> IMP. ITP + H2O <=> IMP + Diphosphate (R00720, EC 3.6.1.66). Catalysed by XTP/dITP diphosphohydrolase: rdgB.
ITP <=> IDP. ATP + IDP <=> ADP + ITP (R00722, EC 2.7.4.6). Catalysed by nucleoside-diphosphate kinase: ndk.
Ethanol <=> Acetaldehyde. Ethanol + NAD+ <=> Acetaldehyde + NADH + H+ (R00754, EC 1.1.1.1). Catalysed by alcohol dehydrogenase: J1C67_13560; acetaldehyde dehydrogenase / alcohol dehydrogenase: adhE.
Maltose 6'-phosphate <=> D-Glucose 6-phosphate. H2O + Maltose 6'-phosphate <=> D-Glucose + D-Glucose 6-phosphate (R00838, EC 3.2.1.122). Catalysed by maltose-6'-phosphate glucosidase: J1C67_01270.
D-Sorbitol <=> D-Fructose. D-Sorbitol + NAD+ <=> D-Fructose + NADH + H+ (R00875, EC 1.1.1.14). Catalysed by L-iditol 2-dehydrogenase: J1C67_12170, J1C67_16200.
D-Ribose <=> D-Ribose 5-phosphate. ATP + D-Ribose <=> ADP + D-Ribose 5-phosphate (R01051, EC 2.7.1.15). Catalysed by ribokinase: rbsK (J1C67_02355).
ADP-ribose <=> D-Ribose 5-phosphate. ADP-ribose + H2O <=> AMP + D-Ribose 5-phosphate (R01054, EC 3.6.1.13, 3.6.1.-). Catalysed by ADP-ribose diphosphatase: J1C67_13755, J1C67_14800.
Butanal <=> Butanoyl-CoA. Butanal + CoA + NAD+ <=> Butanoyl-CoA + NADH + H+ (R01172, EC 1.2.1.10). Catalysed by acetaldehyde dehydrogenase (acetylating): J1C67_01540; acetaldehyde dehydrogenase / alcohol dehydrogenase: adhE.
Butanoylphosphate <=> Butanoyl-CoA. Butanoyl-CoA + Orthophosphate <=> CoA + Butanoylphosphate (R01174, EC 2.3.1.19). Catalysed by phosphate butyryltransferase: ptb (J1C67_04530).
O-Acetyl-L-homoserine <=> L-Homocysteine. O-Acetyl-L-homoserine + Hydrogen sulfide <=> L-Homocysteine + Acetate (R01287, EC 2.5.1.49). Catalysed by O-acetylhomoserine (thiol)-lyase: J1C67_04260.
Cob(I)alamin <=> Cobamide coenzyme. ATP + Cob(I)alamin <=> Triphosphate + Cobamide coenzyme (R01492, EC 2.5.1.154, 2.5.1.17). Catalysed by ethanolamine utilization cobalamin adenosyltransferase: J1C67_01530; cob(I)alamin adenosyltransferase: J1C67_15620.
Deoxycytidine <=> dCMP. dCMP + H2O <=> Deoxycytidine + Orthophosphate (R01664, EC 3.1.3.5). Catalysed by 2',3'-cyclic-nucleotide 2'-phosphodiesterase / 3'-nucleotidase / 5'-nucleotidase: J1C67_01605.
Butanoylphosphate <=> Butanoic acid. ATP + Butanoic acid <=> ADP + Butanoylphosphate (R01688, EC 2.7.2.7). Catalysed by butyrate kinase: buk (J1C67_04525).
Butanoic acid <=> Butanoyl-CoA. Butanoyl-CoA + Acetate <=> Butanoic acid + Acetyl-CoA (R01179, EC 2.8.3.8). Catalysed by acetate CoA/acetoacetate CoA-transferase alpha subunit: J1C67_05800; acetate CoA/acetoacetate CoA-transferase beta subunit: J1C67_05795.
(R)-S-Lactoylglutathione <=> (R)-Lactate. (R)-S-Lactoylglutathione + H2O <=> Glutathione + (R)-Lactate (R01736, EC 3.1.2.6). Catalysed by hydroxyacylglutathione hydrolase: J1C67_13875.
O-Acetyl-L-homoserine <=> L-Homoserine. Acetyl-CoA + L-Homoserine <=> CoA + O-Acetyl-L-homoserine (R01776, EC 2.3.1.31). Catalysed by homoserine O-succinyltransferase/O-acetyltransferase: metA.
O-Acetyl-L-homoserine <=> L-Homocysteine. O-Acetyl-L-homoserine + Thiosulfate + Thioredoxin + H+ <=> L-Homocysteine + Sulfite + Thioredoxin disulfide + Acetate (R02026). Catalysed by cystathionine gamma-synthase: J1C67_04440; O-acetylhomoserine (thiol)-lyase: J1C67_04260.
Imidazole-4-acetaldehyde <=> Imidazole-4-acetate. Imidazole-4-acetaldehyde + NAD+ + H2O <=> Imidazole-4-acetate + NADH + H+ (R04065, EC 1.2.1.3). Catalysed by aldehyde dehydrogenase (NAD+): J1C67_04200, J1C67_16445.
(S)-Lactaldehyde <=> Methylglyoxal. (S)-Lactaldehyde + NADP+ <=> Methylglyoxal + NADPH + H+ (R02260, EC 1.1.1.283). Catalysed by methylglyoxal/glyoxal reductase: J1C67_09335.
(S)-Lactaldehyde <=> Methylglyoxal. (S)-Lactaldehyde + NAD+ <=> Methylglyoxal + NADH + H+ (R10715, EC 1.1.1.6). Catalysed by glycerol dehydrogenase: J1C67_12315.
Nicotinamide-beta-riboside <=> Nicotinamide. Nicotinamide-beta-riboside + Orthophosphate <=> Nicotinamide + alpha-D-Ribose 1-phosphate (R02294, EC 2.4.2.1). Catalysed by purine-nucleoside phosphorylase: J1C67_05315, J1C67_11710, J1C67_18660; purine-nucleoside phosphorylase: deoD.
Nicotinamide-beta-riboside <=> Nicotinamide D-ribonucleotide. Nicotinamide D-ribonucleotide + H2O <=> Nicotinamide-beta-riboside + Orthophosphate (R02323, EC 3.1.3.5). Catalysed by 2',3'-cyclic-nucleotide 2'-phosphodiesterase / 3'-nucleotidase / 5'-nucleotidase: J1C67_01605.
Nicotinamide D-ribonucleotide <=> NAD+. NAD+ + H2O <=> AMP + Nicotinamide D-ribonucleotide (R00103, EC 3.6.1.22). Catalysed by NAD+ diphosphatase: J1C67_07970, J1C67_08115, nudC.
Nicotinamide D-ribonucleotide <=> NAD+. ATP + Nicotinamide D-ribonucleotide <=> Diphosphate + NAD+ (R00137, EC 2.7.7.18). Catalysed by nicotinate-nucleotide adenylyltransferase: nadD.
Nicotinamide D-ribonucleotide <=> Nicotinate D-ribonucleotide. Nicotinamide D-ribonucleotide + H2O <=> Nicotinate D-ribonucleotide + Ammonia (R02322, EC 3.5.1.42). Catalysed by nicotinamide-nucleotide amidase: J1C67_07135.
Propane-1-ol <=> Propanal. Propane-1-ol + NAD+ <=> Propanal + NADH + H+ (R02377, EC 1.1.1.202). Catalysed by 1,3-propanediol dehydrogenase: J1C67_12815.
Deoxycytidine <=> Deoxyuridine. Deoxycytidine + H2O <=> Deoxyuridine + Ammonia (R02485, EC 3.5.4.5). Catalysed by cytidine deaminase: J1C67_00525, J1C67_09365.
Deoxyuridine <=> dUMP. ATP + Deoxyuridine <=> ADP + dUMP (R02099, EC 2.7.1.21). Catalysed by thymidine kinase: J1C67_03575.
Deoxyuridine <=> dUMP. dUMP + H2O <=> Deoxyuridine + Orthophosphate (R02102, EC 3.1.3.5). Catalysed by 2',3'-cyclic-nucleotide 2'-phosphodiesterase / 3'-nucleotidase / 5'-nucleotidase: J1C67_01605.
Deoxyuridine <=> Uracil. Deoxyuridine + Orthophosphate <=> Uracil + 2-Deoxy-D-ribose 1-phosphate (R02484, EC 2.4.2.2, 2.4.2.3, 2.4.2.1). Catalysed by pyrimidine-nucleoside phosphorylase: J1C67_07800; uridine phosphorylase: udp; purine-nucleoside phosphorylase: J1C67_05315, J1C67_11710, J1C67_18660; purine-nucleoside phosphorylase: deoD.
(R)-S-Lactoylglutathione <=> Methylglyoxal. (R)-S-Lactoylglutathione <=> Glutathione + Methylglyoxal (R02530, EC 4.4.1.5). Catalysed by lactoylglutathione lyase: J1C67_08205, J1C67_12130.
beta-D-Fructose 6-phosphate <=> alpha-D-Glucose 6-phosphate. alpha-D-Glucose 6-phosphate <=> beta-D-Fructose 6-phosphate (R02740, EC 5.3.1.9). Catalysed by glucose-6-phosphate isomerase: J1C67_04000.
2-Deoxy-D-ribose 1-phosphate <=> 2-Deoxy-D-ribose 5-phosphate (R02749, EC 5.4.2.7). Catalysed by phosphopentomutase: J1C67_11115.
2-Deoxy-D-ribose 5-phosphate <=> D-Glyceraldehyde 3-phosphate. 2-Deoxy-D-ribose 5-phosphate <=> D-Glyceraldehyde 3-phosphate + Acetaldehyde (R01066, EC 4.1.2.4). Catalysed by deoxyribose-phosphate aldolase: deoC (J1C67_00700), deoC (J1C67_06785), deoC (J1C67_07805).
2-Deoxy-D-ribose 5-phosphate <=> Deoxyribose. 2-Deoxy-D-ribose 5-phosphate + ADP <=> Deoxyribose + ATP (R02750, EC 2.7.1.15). Catalysed by ribokinase: rbsK.
3-Oxoacyl-[acyl-carrier protein] <=> (3R)-3-Hydroxyacyl-[acyl-carrier protein]. (3R)-3-Hydroxyacyl-[acyl-carrier protein] + NADP+ <=> 3-Oxoacyl-[acyl-carrier protein] + NADPH + H+ (R02767, EC 1.1.1.100). Catalysed by 3-oxoacyl-[acyl-carrier protein] reductase: fabG, J1C67_13995.
(3R)-3-Hydroxyacyl-[acyl-carrier protein] <=> trans-2,3-Dehydroacyl-[acyl-carrier protein]. (3R)-3-Hydroxyacyl-[acyl-carrier protein] <=> trans-2,3-Dehydroacyl-[acyl-carrier protein] + H2O (R10208, EC 4.2.1.59). Catalysed by 3-hydroxyacyl-[acyl-carrier-protein] dehydratase: fabZ.
UDP-N-acetylmuramoyl-L-alanine <=> UDP-N-acetylmuramoyl-L-alanyl-D-glutamate. ATP + UDP-N-acetylmuramoyl-L-alanine + D-Glutamate <=> ADP + Orthophosphate + UDP-N-acetylmuramoyl-L-alanyl-D-glutamate (R02783, EC 6.3.2.9). Catalysed by UDP-N-acetylmuramoylalanine--D-glutamate ligase: J1C67_05125.
UDP-N-acetylmuramoyl-L-alanyl-gamma-D-glutamyl-L-lysine <=> UDPMurNAc(oyl-L-Ala-D-gamma-Glu-L-Lys-D-Ala-D-Ala). ATP + UDP-N-acetylmuramoyl-L-alanyl-gamma-D-glutamyl-L-lysine + D-Alanyl-D-alanine <=> ADP + Orthophosphate + UDPMurNAc(oyl-L-Ala-D-gamma-Glu-L-Lys-D-Ala-D-Ala) (R04573, EC 6.3.2.10). Catalysed by UDP-N-acetylmuramoyl-tripeptide--D-alanyl-D-alanine ligase: J1C67_14360.
UDPMurNAc(oyl-L-Ala-D-gamma-Glu-L-Lys-D-Ala-D-Ala) <=> MurAc(oyl-L-Ala-D-gamma-Glu-L-Lys-D-Ala-D-Ala)-diphospho-undecaprenol. UDPMurNAc(oyl-L-Ala-D-gamma-Glu-L-Lys-D-Ala-D-Ala) + di-trans,poly-cis-Undecaprenyl phosphate <=> UMP + MurAc(oyl-L-Ala-D-gamma-Glu-L-Lys-D-Ala-D-Ala)-diphospho-undecaprenol (R05629, EC 2.7.8.13). Catalysed by phospho-N-acetylmuramoyl-pentapeptide-transferase: J1C67_14365.
MurAc(oyl-L-Ala-D-gamma-Glu-L-Lys-D-Ala-D-Ala)-diphospho-undecaprenol <=> Undecaprenyl-diphospho-N-acetylmuramoyl-(N-acetylglucosamine)-L-alanyl-gamma-D-glutamyl-L-lysyl-D-alanyl-D-alanine. MurAc(oyl-L-Ala-D-gamma-Glu-L-Lys-D-Ala-D-Ala)-diphospho-undecaprenol + UDP-N-acetyl-alpha-D-glucosamine <=> Undecaprenyl-diphospho-N-acetylmuramoyl-(N-acetylglucosamine)-L-alanyl-gamma-D-glutamyl-L-lysyl-D-alanyl-D-alanine + UDP (R05662, EC 2.4.1.227). Catalysed by UDP-N-acetylglucosamine--N-acetylmuramyl-(pentapeptide) pyrophosphoryl-undecaprenol N-acetylglucosamine transferase: J1C67_01110.
Undecaprenyl-diphospho-N-acetylmuramoyl-(N-acetylglucosamine)-L-alanyl-gamma-D-glutamyl-L-lysyl-D-alanyl-D-alanine <=> Undecaprenyl-diphospho-N-acetylmuramoyl-(N-acetylglucosamine)-L-alanyl-D-isoglutaminyl-L-lysyl-D-alanyl-D-alanine. ATP + Undecaprenyl-diphospho-N-acetylmuramoyl-(N-acetylglucosamine)-L-alanyl-gamma-D-glutamyl-L-lysyl-D-alanyl-D-alanine + Ammonia <=> ADP + Orthophosphate + Undecaprenyl-diphospho-N-acetylmuramoyl-(N-acetylglucosamine)-L-alanyl-D-isoglutaminyl-L-lysyl-D-alanyl-D-alanine (R05030, EC 6.3.5.13). Catalysed by lipid II isoglutaminyl synthase (glutamine-hydrolysing): J1C67_13065; lipid II isoglutaminyl synthase (glutamine-hydrolysing): J1C67_13070.
XTP <=> Xanthosine 5'-phosphate. XTP + H2O <=> Xanthosine 5'-phosphate + Diphosphate (R02720, EC 3.6.1.66). Catalysed by XTP/dITP diphosphohydrolase: rdgB.
Pantetheine <=> Pantetheine 4'-phosphate. ATP + Pantetheine <=> ADP + Pantetheine 4'-phosphate (R02971, EC 2.7.1.33). Catalysed by type III pantothenate kinase: J1C67_05160.
3-Mercaptolactate <=> Mercaptopyruvate. 3-Mercaptolactate + NAD+ <=> Mercaptopyruvate + NADH + H+ (R03104, EC 1.1.1.27). Catalysed by L-lactate dehydrogenase: J1C67_07015, J1C67_13115.
UDP-N-acetylmuramoyl-L-alanine <=> UDP-N-acetylmuramate. ATP + UDP-N-acetylmuramate + L-Alanine <=> ADP + Orthophosphate + UDP-N-acetylmuramoyl-L-alanine (R03193, EC 6.3.2.8). Catalysed by UDP-N-acetylmuramate--alanine ligase: J1C67_05310.
O-Acetyl-L-homoserine <=> L-Cystathionine. O-Acetyl-L-homoserine + L-Cysteine <=> L-Cystathionine + Acetate (R03217, EC 2.5.1.48). Catalysed by cystathionine gamma-synthase: J1C67_04440.
4-Trimethylammoniobutanal <=> 4-Trimethylammoniobutanoate. 4-Trimethylammoniobutanal + NAD+ + H2O <=> 4-Trimethylammoniobutanoate + NADH + H+ (R03283, EC 1.2.1.3). Catalysed by aldehyde dehydrogenase (NAD+): J1C67_04200, J1C67_16445.
2',3'-Cyclic AMP <=> 3'-AMP. 2',3'-Cyclic AMP + H2O <=> 3'-AMP (R03537, EC 3.1.4.16). Catalysed by 2',3'-cyclic-nucleotide 2'-phosphodiesterase / 3'-nucleotidase: J1C67_02065; 2',3'-cyclic-nucleotide 2'-phosphodiesterase / 3'-nucleotidase / 5'-nucleotidase: J1C67_01605.
3'-AMP <=> Adenosine. 3'-AMP + H2O <=> Adenosine + Orthophosphate (R01562, EC 3.1.3.6). Catalysed by 2',3'-cyclic-nucleotide 2'-phosphodiesterase / 3'-nucleotidase: J1C67_02065; 2',3'-cyclic-nucleotide 2'-phosphodiesterase / 3'-nucleotidase / 5'-nucleotidase: J1C67_01605.
2',3'-Cyclic UMP <=> 3'-UMP. 2',3'-Cyclic UMP + H2O <=> 3'-UMP (R03538, EC 3.1.4.16). Catalysed by 2',3'-cyclic-nucleotide 2'-phosphodiesterase / 3'-nucleotidase: J1C67_02065; 2',3'-cyclic-nucleotide 2'-phosphodiesterase / 3'-nucleotidase / 5'-nucleotidase: J1C67_01605.
3'-UMP <=> Uridine. 3'-UMP + H2O <=> Uridine + Orthophosphate (R01877, EC 3.1.3.6). Catalysed by 2',3'-cyclic-nucleotide 2'-phosphodiesterase / 3'-nucleotidase: J1C67_02065; 2',3'-cyclic-nucleotide 2'-phosphodiesterase / 3'-nucleotidase / 5'-nucleotidase: J1C67_01605.
Carbamate <=> Carbamoyl phosphate. ATP + Carbamate <=> ADP + Carbamoyl phosphate (R01395, EC 2.7.2.2, 6.3.5.5). Catalysed by carbamate kinase: arcC; carbamoyl-phosphate synthase large subunit: carB; carbamoyl-phosphate synthase small subunit: carA.
D-Allose 6-phosphate <=> D-Allulose 6-phosphate (R09030, EC 5.3.1.6). Catalysed by ribose 5-phosphate isomerase B: rpiB.
L-Selenocysteine <=> L-Alanine + Hydrogen selenide. L-Selenocysteine + Reduced acceptor <=> Hydrogen selenide + L-Alanine + Acceptor (R03599, EC 4.4.1.16). Catalysed by cysteine desulfurase / selenocysteine lyase: J1C67_01200, J1C67_13470.
Hydrogen selenide <=> Selenophosphoric acid. ATP + Hydrogen selenide + H2O <=> AMP + Selenophosphoric acid + Orthophosphate (R03595, EC 2.7.9.3). Catalysed by selenide, water dikinase: selD (J1C67_15950).
Glutaminyl-tRNA <=> L-Glutamine. ATP + L-Glutamine + tRNA(Gln) <=> AMP + Diphosphate + Glutaminyl-tRNA (R03652, EC 6.1.1.18). Catalysed by glutaminyl-tRNA synthetase: J1C67_15475.
2',3'-Cyclic CMP <=> 3'-CMP. 2',3'-Cyclic CMP + H2O <=> 3'-CMP (R03929, EC 3.1.4.16). Catalysed by 2',3'-cyclic-nucleotide 2'-phosphodiesterase / 3'-nucleotidase: J1C67_02065; 2',3'-cyclic-nucleotide 2'-phosphodiesterase / 3'-nucleotidase / 5'-nucleotidase: J1C67_01605.
3'-CMP <=> Cytidine. 3'-CMP + H2O <=> Cytidine + Orthophosphate (R02370, EC 3.1.3.6). Catalysed by 2',3'-cyclic-nucleotide 2'-phosphodiesterase / 3'-nucleotidase: J1C67_02065; 2',3'-cyclic-nucleotide 2'-phosphodiesterase / 3'-nucleotidase / 5'-nucleotidase: J1C67_01605.
2-Aminoethylphosphonate <=> Phosphonoacetaldehyde. 2-Aminoethylphosphonate + Pyruvate <=> Phosphonoacetaldehyde + L-Alanine (R04152, EC 2.6.1.37). Catalysed by 2-aminoethylphosphonate-pyruvate transaminase: phnW (J1C67_18935).
2-Methylbut-2-enoyl-CoA <=> (S)-2-Methylbutanoyl-CoA. (S)-2-Methylbutanoyl-CoA + Acceptor <=> 2-Methylbut-2-enoyl-CoA + Reduced acceptor (R03172, EC 1.3.8.1). Catalysed by butyryl-CoA dehydrogenase: J1C67_04160.
O-1-Alk-1-enyl-2-acyl-sn-glycero-3-phosphoethanolamine <=> 1-Alkenyl-2-acylglycerol. O-1-Alk-1-enyl-2-acyl-sn-glycero-3-phosphoethanolamine + H2O <=> 1-Alkenyl-2-acylglycerol + Ethanolamine phosphate (R07381, EC 3.1.4.3). Catalysed by phospholipase C / alpha-toxin: J1C67_02365.
5-Hydroxyindoleacetaldehyde <=> 5-Hydroxyindoleacetate. 5-Hydroxyindoleacetaldehyde + NAD+ + H2O <=> 5-Hydroxyindoleacetate + H+ + NADH (R04903, EC 1.2.1.3). Catalysed by aldehyde dehydrogenase (NAD+): J1C67_04200, J1C67_16445.
L-Selenocysteine <=> L-Selenocystathionine. O-Phosphorylhomoserine + L-Selenocysteine <=> L-Selenocystathionine + Orthophosphate (R04944, EC 2.5.1.48). Catalysed by cystathionine gamma-synthase: J1C67_04440.
L-Selenocystathionine <=> Selenohomocysteine. L-Selenocystathionine + H2O <=> Selenohomocysteine + Ammonia + Pyruvate (R04941, EC 4.4.1.13). Catalysed by cysteine-S-conjugate beta-lyase: J1C67_04435, J1C67_18510, J1C67_18525.
Selenohomocysteine <=> L-Selenomethionine. Selenohomocysteine + 5-Methyltetrahydropteroyltri-L-glutamate <=> L-Selenomethionine + Tetrahydropteroyltri-L-glutamate (R09365, EC 2.1.1.13). Catalysed by 5-methyltetrahydrofolate--homocysteine methyltransferase: metH.
L-Selenomethionine <=> Selenomethionyl-tRNA(Met). ATP + L-Selenomethionine + tRNA(Met) <=> AMP + Diphosphate + Selenomethionyl-tRNA(Met) (R04773, EC 6.1.1.10). Catalysed by methionyl-tRNA synthetase: J1C67_05535, metG (J1C67_05540).
L-Selenocysteine <=> L-Selenocystathionine. O-Succinyl-L-homoserine + L-Selenocysteine <=> L-Selenocystathionine + Succinate (R04946, EC 2.5.1.48). Catalysed by cystathionine gamma-synthase: J1C67_04440.
2',3'-Cyclic GMP <=> Guanosine 3'-phosphate. 2',3'-Cyclic GMP + H2O <=> Guanosine 3'-phosphate (R05135, EC 3.1.4.16). Catalysed by 2',3'-cyclic-nucleotide 2'-phosphodiesterase / 3'-nucleotidase: J1C67_02065; 2',3'-cyclic-nucleotide 2'-phosphodiesterase / 3'-nucleotidase / 5'-nucleotidase: J1C67_01605.
Guanosine 3'-phosphate <=> Guanosine. Guanosine 3'-phosphate + H2O <=> Guanosine + Orthophosphate (R02148, EC 3.1.3.6). Catalysed by 2',3'-cyclic-nucleotide 2'-phosphodiesterase / 3'-nucleotidase: J1C67_02065; 2',3'-cyclic-nucleotide 2'-phosphodiesterase / 3'-nucleotidase / 5'-nucleotidase: J1C67_01605.
trans-3-Chloroacrylic acid <=> trans-3-Chloroallyl aldehyde. trans-3-Chloroallyl aldehyde + H2O <=> trans-3-Chloroacrylic acid + 2 H+ (R05237, EC 1.2.1.3). Catalysed by aldehyde dehydrogenase (NAD+): J1C67_04200, J1C67_16445.
trans-3-Chloroallyl aldehyde <=> trans-3-Chloro-2-propene-1-ol. trans-3-Chloro-2-propene-1-ol + NAD+ <=> trans-3-Chloroallyl aldehyde + NADH + H+ (R05233, EC 1.1.1.1). Catalysed by alcohol dehydrogenase: J1C67_13560; acetaldehyde dehydrogenase / alcohol dehydrogenase: adhE.
cis-3-Chloroacrylic acid <=> cis-3-Chloroallyl aldehyde. cis-3-Chloroallyl aldehyde + H2O <=> cis-3-Chloroacrylic acid + 2 H+ (R05238, EC 1.2.1.3). Catalysed by aldehyde dehydrogenase (NAD+): J1C67_04200, J1C67_16445.
cis-3-Chloroallyl aldehyde <=> cis-3-Chloro-2-propene-1-ol. cis-3-Chloro-2-propene-1-ol + NAD+ <=> cis-3-Chloroallyl aldehyde + NADH + H+ (R05234, EC 1.1.1.1). Catalysed by alcohol dehydrogenase: J1C67_13560; acetaldehyde dehydrogenase / alcohol dehydrogenase: adhE.
Chloroacetic acid <=> Chloroacetaldehyde. Chloroacetaldehyde + NAD+ + H2O <=> Chloroacetic acid + NADH + H+ (R05286, EC 1.2.1.3). Catalysed by aldehyde dehydrogenase (NAD+): J1C67_04200, J1C67_16445.
Cobalt-precorrin 3 <=> Cobalt-precorrin 4. Cobalt-precorrin 3 + S-Adenosyl-L-methionine <=> Cobalt-precorrin 4 + S-Adenosyl-L-homocysteine (R05809, EC 2.1.1.131). Catalysed by precorrin-3B C17-methyltransferase / cobalt-factor III methyltransferase: cobJ.
N-Acetyl-D-galactosamine <=> N-Acetyl-D-galactosamine 6-phosphate. N-Acetyl-D-galactosamine + Protein N(pi)-phospho-L-histidine <=> N-Acetyl-D-galactosamine 6-phosphate + Protein histidine (R08366, EC 2.7.1.-). Catalysed by N-acetylgalactosamine PTS system EIIA component: J1C67_04105; N-acetylgalactosamine PTS system EIIB component: agaB (J1C67_04130), J1C67_17910; N-acetylgalactosamine PTS system EIIC component: J1C67_04125, J1C67_17905; N-acetylgalactosamine PTS system EIID component: J1C67_04120, J1C67_17900.
D-Galactosamine <=> D-Galactosamine 6-phosphate. D-Galactosamine + Protein N(pi)-phospho-L-histidine <=> D-Galactosamine 6-phosphate + Protein histidine (R08367, EC 2.7.1.-). Catalysed by N-acetylgalactosamine PTS system EIIA component: J1C67_04105.
scyllo-Inositol <=> 2,4,6/3,5-Pentahydroxycyclohexanone. scyllo-Inositol + NADP+ <=> 2,4,6/3,5-Pentahydroxycyclohexanone + NADPH + H+ (R09954, EC 1.1.1.-). Catalysed by scyllo-inositol 2-dehydrogenase (NADP+): J1C67_10800.
Linamarin <=> Acetone cyanohydrin. Linamarin + H2O <=> Acetone cyanohydrin + beta-D-Glucose (R10040, EC 3.2.1.21). Catalysed by beta-glucosidase: J1C67_11850.
Maltose 6'-phosphate <=> Maltose. Maltose 6'-phosphate + H2O <=> Maltose + Orthophosphate (R10486, EC 3.1.3.90). Catalysed by maltose 6'-phosphate phosphatase: J1C67_08345.
Propane-1,2-diol <=> Hydroxyacetone. Propane-1,2-diol + NAD+ <=> Hydroxyacetone + NADH + H+ (R10717, EC 1.1.1.6). Catalysed by glycerol dehydrogenase: J1C67_12315.
(S)-2-Aminobutanoate <=> 2-Oxobutanoate. (S)-2-Aminobutanoate + 2-Oxoglutarate <=> 2-Oxobutanoate + L-Glutamate (R10991, EC 2.6.1.42). Catalysed by branched-chain amino acid aminotransferase: J1C67_01075, J1C67_01420.
(S)-2-Aminobutanoate <=> 2-Oxobutanoate. L-Alanine + 2-Oxobutanoate <=> Pyruvate + (S)-2-Aminobutanoate (R10992, EC 2.6.1.44). Catalysed by alanine-glyoxylate transaminase / (R)-3-amino-2-methylpropionate-pyruvate transaminase: J1C67_11305.
(S)-2-Aminobutanoate <=> gamma-L-Glutamyl-L-2-aminobutyrate. ATP + L-Glutamate + (S)-2-Aminobutanoate <=> ADP + Orthophosphate + gamma-L-Glutamyl-L-2-aminobutyrate (R10993, EC 6.3.2.2). Catalysed by glutamate---cysteine ligase: gshAB.
Acyl-[acyl-carrier protein] <=> Acyl phosphate. Acyl-[acyl-carrier protein] + Orthophosphate <=> Acyl phosphate + Acyl-carrier protein (R12240, EC 2.3.1.274). Catalysed by phosphate acyltransferase: plsX (J1C67_17275).
Daidzin <=> Daidzein. Daidzin + H2O <=> Daidzein + beta-D-Glucose (R13051, EC 3.2.1.21). Catalysed by beta-glucosidase: J1C67_11850.
Acyl-[acyl-carrier protein] + Malonyl-[acyl-carrier protein] <=> 3-Oxoacyl-[acyl-carrier protein] + CO2 + Acyl-carrier protein (R02768, EC 2.3.1.179). Catalysed by 3-oxoacyl-[acyl-carrier-protein] synthase II: fabF.

Other genes on the map:
J1C67_02540: ATPase [K02107]
J1C67_03525: F0F1 ATP synthase subunit A [K02108]
J1C67_03515: F0F1 ATP synthase subunit B [K02109]
atpE (J1C67_03520): ATP synthase F0 subunit C [K02110]
J1C67_03505: F0F1 ATP synthase subunit alpha [K02111; EC 7.1.2.2, 7.2.2.1]
atpD (J1C67_03495): F0F1 ATP synthase subunit beta [K02112; EC 7.1.2.2, 7.2.2.1]
J1C67_03510: F0F1 ATP synthase subunit delta [K02113]
J1C67_03490: F0F1 ATP synthase subunit epsilon [K02114]
J1C67_03500: F0F1 ATP synthase subunit gamma [K02115]
J1C67_02510: V-type ATP synthase subunit A [K02117; EC 7.1.2.2, 7.2.2.1]
J1C67_02505: V-type ATP synthase subunit B [K02118]
J1C67_02520: V-type ATP synthase subunit C [K02119]
J1C67_02500: V-type ATP synthase subunit D [K02120]
J1C67_02525: V-type ATP synthase subunit E [K02121]
J1C67_02515: V-type ATP synthase subunit F [K02122]
J1C67_02535: V-type ATP synthase subunit I [K02123]
J1C67_02530: V-type ATP synthase subunit K [K02124]
nagB (J1C67_04970): glucosamine-6-phosphate deaminase [K02564; EC 3.5.99.6]
J1C67_03695: FAD-dependent oxidoreductase [K03885; EC 1.6.5.9]
J1C67_07520: penicillin-binding protein 2 [K05364]
J1C67_13380: transglycosylase domain-containing protein [K05366; EC 2.4.99.28, 3.4.16.4]
J1C67_03150: penicillin-binding protein [K05515; EC 3.4.16.4]
J1C67_03055: D-alanyl-D-alanine carboxypeptidase [K07258; EC 3.4.16.4]
J1C67_13055: D-alanyl-D-alanine carboxypeptidase [K07258; EC 3.4.16.4]
J1C67_14815: D-alanyl-D-alanine carboxypeptidase [K07258; EC 3.4.16.4]
J1C67_14840: D-alanyl-D-alanine carboxypeptidase [K07258; EC 3.4.16.4]
J1C67_08425: M15 family metallopeptidase [K07260; EC 3.4.17.14]
J1C67_14275: M15 family metallopeptidase [K07260; EC 3.4.17.14]
J1C67_15675: M15 family metallopeptidase [K07260; EC 3.4.17.14]
J1C67_14350: stage V sporulation protein D [K08384]
J1C67_15690: PASTA domain-containing protein [K08384]

Modules complete in this genome:
Lysine biosynthesis, DAP aminotransferase pathway, aspartate => lysine (M00527)
Valine/isoleucine biosynthesis, pyruvate => valine / 2-oxobutanoate => isoleucine (M00019)
Cysteine biosynthesis, serine => cysteine (M00021)
Riboflavin biosynthesis, plants and bacteria, GTP => riboflavin/FMN/FAD (M00125)
Histidine biosynthesis, PRPP => histidine (M00026)
Ornithine biosynthesis, glutamate => ornithine (M00028)
Adenine ribonucleotide biosynthesis, IMP => ADP,ATP (M00049)
Guanine ribonucleotide biosynthesis, IMP => GDP,GTP (M00050)
De novo pyrimidine biosynthesis, glutamine (+ PRPP) => UMP (M00051)
Pyrimidine ribonucleotide biosynthesis, UMP => UDP/UTP,CDP/CTP (M00052)
Deoxyribonucleotide biosynthesis, ADP/GDP/CDP/UDP => dATP/dGTP/dCTP/dUTP (M00053)
C1-unit interconversion, prokaryotes (M00140)
Glycolysis, core module involving three-carbon compounds (M00002)
PRPP biosynthesis, ribose-5P => PRPP (M00005)
Glycolysis (Embden-Meyerhof pathway), glucose => pyruvate (M00001)
NAD biosynthesis, aspartate => quinolinate => NAD (M00115)
Pantothenate biosynthesis, valine/L-aspartate => pantothenate (M00119)
Pentose phosphate pathway, non-oxidative phase, fructose-6P => ribose-5P (M00007)
Proline biosynthesis, glutamate => proline (M00015)
Methionine biosynthesis, aspartate => homoserine => methionine (M00017)
Threonine biosynthesis, aspartate => homoserine => threonine (M00018)
Coenzyme A biosynthesis, pantothenate => CoA (M00120)
Cobalamin biosynthesis, cobyrinate a,c-diamide => cobalamin (M00122)
UDP-Glc biosynthesis, Glc => UDP-Glc (M00549)
Isoleucine biosynthesis, threonine => 2-oxobutanoate => isoleucine (M00570)
F-type ATPase, prokaryotes and chloroplasts (M00157)
V/A-type ATPase, prokaryotes (M00159)
Phosphate acetyltransferase-acetate kinase pathway, acetyl-CoA => acetate (M00579)
Leucine biosynthesis, 2-oxoisovalerate => 2-oxoisocaproate (M00432)
Fatty acid biosynthesis, initiation (M00082)
Fatty acid biosynthesis, elongation (M00083)
Pyruvate oxidation, pyruvate => acetyl-CoA (M00307)
Phosphatidylethanolamine (PE) biosynthesis, PA => PS => PE (M00093)
Arginine biosynthesis, ornithine => arginine (M00844)
Glycogen degradation, glycogen => glucose-6P (M00855)
dTDP-L-Rha biosynthesis, Glc-1P => dTDP-L-Rha (M00793)
Glycogen biosynthesis, glucose-1P => glycogen/starch (M00854)
Pyrimidine deoxyribonucleotide biosynthesis, UDP => dTTP (M00938)
UDP-L-FucNAc biosynthesis, UDP-GlcNAc => UDP-L-FucNAc (M00923)
Guanine ribonucleotide degradation, GMP => Urate (M00959)
UDP-GlcNAc biosynthesis, prokaryotes, Fru-6P => UDP-GlcNAc (M00909)
Adenine ribonucleotide degradation, AMP => Urate (M00958)
Pyridoxal phosphate biosynthesis, R5P + glyceraldehyde-3P + glutamine => pyridoxal-P (M00916)
Thiamine salvage pathway, HMP/HET => TMP (M00899)
Cobalamin biosynthesis, anaerobic, uroporphyrinogen III => sirohydrochlorin => cobyrinate a,c-diamide (M00924)
UDP-MurNAc biosynthesis, Fru-6P => UDP-MurNAc (M00995)
UDP-ManNAcA biosynthesis, UDP-GlcNAc => UDP-ManNAcA (M01014)

Related pathways:
Glycolysis / Gluconeogenesis; Citrate cycle (TCA cycle); Pentose phosphate pathway; Pentose and glucuronate interconversions; Fructose and mannose metabolism; Galactose metabolism; Ascorbate and aldarate metabolism; Fatty acid biosynthesis; Fatty acid degradation; Ubiquinone and other terpenoid-quinone biosynthesis; Oxidative phosphorylation; Arginine biosynthesis; Purine metabolism; Pyrimidine metabolism; Alanine, aspartate and glutamate metabolism; Glycine, serine and threonine metabolism; Monobactam biosynthesis; Cysteine and methionine metabolism; Valine, leucine and isoleucine degradation; Valine, leucine and isoleucine biosynthesis; Lysine biosynthesis; Lysine degradation; Arginine and proline metabolism; Carbapenem biosynthesis; Histidine metabolism; Tyrosine metabolism; Phenylalanine metabolism; Benzoate degradation; Tryptophan metabolism; Phenylalanine, tyrosine and tryptophan biosynthesis; Novobiocin biosynthesis; beta-Alanine metabolism; Taurine and hypotaurine metabolism; Phosphonate and phosphinate metabolism; Selenocompound metabolism; Cyanoamino acid metabolism; D-Amino acid metabolism; Glutathione metabolism; Starch and sucrose metabolism; Other glycan degradation; Amino sugar and nucleotide sugar metabolism; Streptomycin biosynthesis; Polyketide sugar unit biosynthesis; Acarbose and validamycin biosynthesis; O-Antigen nucleotide sugar biosynthesis; Exopolysaccharide biosynthesis; Peptidoglycan biosynthesis; Teichoic acid biosynthesis; Glycerolipid metabolism; Inositol phosphate metabolism; Glycerophospholipid metabolism; Ether lipid metabolism; Pyruvate metabolism; Chloroalkane and chloroalkene degradation; Naphthalene degradation; Aminobenzoate degradation; Glyoxylate and dicarboxylate metabolism; Propanoate metabolism; Butanoate metabolism; C5-Branched dibasic acid metabolism; One carbon pool by folate; Methane metabolism; Carbon fixation by Calvin cycle; Other carbon fixation pathways; Thiamine metabolism; Riboflavin metabolism; Vitamin B6 metabolism; Nicotinate and nicotinamide metabolism; Pantothenate and CoA biosynthesis; Biotin metabolism; Folate biosynthesis; Porphyrin metabolism; Terpenoid backbone biosynthesis; Nitrogen metabolism; Sulfur metabolism; Degradation of flavonoids; Biosynthesis of various plant secondary metabolites
